One subsystem of Model Exported from COBRA Toolbox (emilpaulitz/PCM), a genome-scale metabolic model of an organism or community that the file does not name: 4 reactions and 6 genes.

- O2, oxygen [chloroplast] + 2 H+, proton [chloroplast] + 2 Reduced ferredoxin [chloroplast] + [GP0401] PG(18:1(9Z)/16:0), prokaryotic [chloroplastMembrane] => 2 H2O, water [chloroplast] + 2 Oxidized ferredoxin [chloroplast] + [GP0401] PG(18:1(9Z)/16:1(3E)), prokaryotic [chloroplastMembrane]. palmitoyl-glycerolipid 3-E-desaturase (EC 1.14.19.43), encoded by ATN13_2G22580 or ATN13_4G34090.
- H2O, water [chloroplast] + [GP0501] PGP(18:1(9Z)/16:0), prokaryotic [chloroplastMembrane] => Orthophosphate [chloroplast] + [GP0401] PG(18:1(9Z)/16:0), prokaryotic [chloroplastMembrane]. phosphatidylglycerol-phosphate phosphatase (EC 3.1.3.27), encoded by ATN13_3G54170.
- O2, oxygen [chloroplast] + 2 H+, proton [chloroplast] + 2 Reduced ferredoxin [chloroplast] + [GP0401] PG(18:1(9Z)/16:1(3E)), prokaryotic [chloroplastMembrane] => 2 H2O, water [chloroplast] + 2 Oxidized ferredoxin [chloroplast] + [GP0401] PG(18:2(9Z,12Z)/16:1(3E)), prokaryotic [chloroplastMembrane]. omega-6 fatty acid desaturase, chloroplastic (EC 1.14.19.23), encoded by ATN13_4G38080.
- O2, oxygen [chloroplast] + 2 H+, proton [chloroplast] + 2 Reduced ferredoxin [chloroplast] + [GP0401] PG(18:2(9Z,12Z)/16:1(3E)), prokaryotic [chloroplastMembrane] => 2 H2O, water [chloroplast] + 2 Oxidized ferredoxin [chloroplast] + [GP0401] PG(18:3(9Z,12Z,15Z)/16:1(3E)), prokaryotic [chloroplastMembrane]. sn-2 acyl-lipid omega-3 desaturase, chloroplastic (EC 1.14.19.35), encoded by ATN13_3G20070 or ATN13_5G14340. PMID 15545277.

Genes: ATN13_2G22580, ATN13_4G34090, ATN13_4G38080, ATN13_3G20070, ATN13_5G14340, ATN13_3G54170

Subsystem: phosphatidylglycerol synthesis, chloroplast